A KEGG organism pathway
Organism: Lactococcus lactis subsp. cremoris A76 (Prokaryotes > Bacteria > Bacilli > Lactococcus)
Genes are placed on KEGG's reference pathway by orthology. The organism may not use every step.

[Reaction sequence 1 (genes listed for only part of it)]
(1) IMP => Xanthosine 5'-phosphate. IMP + NAD+ + H2O <=> Xanthosine 5'-phosphate + NADH + H+ (R01130, EC 1.1.1.205). Catalysed by IMP dehydrogenase: llh_1345.
(2) Xanthosine 5'-phosphate => GMP. ATP + Xanthosine 5'-phosphate + Ammonia <=> AMP + Diphosphate + GMP (R01230, EC 6.3.5.2). Catalysed by GMP synthase (glutamine-hydrolysing): llh_5285. Alternatively: ATP + Xanthosine 5'-phosphate + L-Glutamine + H2O <=> AMP + Diphosphate + GMP + L-Glutamate (R01231, EC 6.3.5.2). Catalysed by GMP synthase (glutamine-hydrolysing): llh_5285.
(3) GMP <=> GDP. ATP + GMP <=> ADP + GDP (R00332, EC 2.7.4.8). Catalysed by guanylate kinase: llh_10940.
(4) GDP <=> GTP. Reaction R00330. No gene is listed for this step.

[Reaction sequence 2 (genes listed for only part of it)]
(1) ADP => dADP. dADP + Thioredoxin disulfide + H2O <=> Thioredoxin + ADP (R02017, EC 1.17.4.1). Catalysed by ribonucleoside-diphosphate reductase alpha chain: llh_7690; ribonucleoside-diphosphate reductase beta chain: llh_7695.
(2) dADP <=> dATP. Reaction R01137. No gene is listed for this step.
(3) New starting compound: GDP => dGDP. dGDP + Thioredoxin disulfide + H2O <=> GDP + Thioredoxin (R02019, EC 1.17.4.1). Catalysed by ribonucleoside-diphosphate reductase alpha chain: llh_7690; ribonucleoside-diphosphate reductase beta chain: llh_7695.
(4) dGDP <=> dGTP. Reaction R01857. No gene is listed for this step.
(5) New starting compound: CDP => dCDP. dCDP + Thioredoxin disulfide + H2O <=> Thioredoxin + CDP (R02024, EC 1.17.4.1). Catalysed by ribonucleoside-diphosphate reductase alpha chain: llh_7690; ribonucleoside-diphosphate reductase beta chain: llh_7695.
(6) dCDP <=> dCTP. Reaction R02326. No gene is listed for this step.
(7) New starting compound: UDP <=> dUDP. dUDP + Thioredoxin disulfide + H2O <=> Thioredoxin + UDP (R02018, EC 1.17.4.1). Catalysed by ribonucleoside-diphosphate reductase alpha chain: llh_7690; ribonucleoside-diphosphate reductase beta chain: llh_7695.
(8) dUDP <=> dUTP. Reaction R02331. No gene is listed for this step.

[Reaction sequence 3 (genes listed for only part of it)]
(1) UDP <=> dUDP. Reaction R02018 (llh_7690, llh_7695), as in step 7 of reaction sequence 2.
(2) dUDP <=> dUTP. Reaction R02331. No gene is listed for this step.
(3) dUTP => dUMP. dUTP + H2O <=> dUMP + Diphosphate (R02100, EC 3.6.1.23). Catalysed by dUTP diphosphatase: llh_10770, llh_1120, llh_3325.
(4) dUMP => dTMP. dUMP + 5,10-Methylenetetrahydrofolate <=> Dihydrofolate + dTMP (R02101, EC 2.1.1.45). Catalysed by thymidylate synthase: llh_4855.
(5) dTMP => dTDP. ATP + dTMP <=> ADP + dTDP (R02094, EC 2.7.4.9). Catalysed by dTMP kinase: llh_2325.
(6) dTDP <=> dTTP. Reaction R02093. No gene is listed for this step.

[Reaction sequence 4 (genes listed for only part of it)]
(1) AMP => IMP. Reaction R00181. No gene is listed for this step.
(2) IMP => Inosine. IMP + H2O <=> Inosine + Orthophosphate (R01126, EC 3.1.3.5). Catalysed by 5'-nucleotidase: llh_5995.
(3) From the substrate of step 1: AMP => Adenosine. AMP + H2O <=> Adenosine + Orthophosphate (R00183, EC 3.1.3.5). Catalysed by 5'-nucleotidase: llh_5995.
(4) Adenosine => Inosine. Adenosine + H2O <=> Inosine + Ammonia (R01560, EC 3.5.4.4). Catalysed by adenosine deaminase: llh_1670.
(5) Inosine <=> Hypoxanthine. Inosine + Orthophosphate <=> Hypoxanthine + alpha-D-Ribose 1-phosphate (R01863, EC 2.4.2.1). Catalysed by purine-nucleoside phosphorylase: llh_7990.
(6) Hypoxanthine => Xanthine. Reaction R01768 or R01769. No gene is listed for this step.
(7) Xanthine => Urate. Reaction R02103 or R02107. No gene is listed for this step.

[Reaction sequence 5 (genes listed for only part of it)]
(1) IMP => N6-(1,2-Dicarboxyethyl)-AMP. GTP + IMP + L-Aspartate <=> GDP + Orthophosphate + N6-(1,2-Dicarboxyethyl)-AMP (R01135, EC 6.3.4.4). Catalysed by adenylosuccinate synthase: llh_11155.
(2) N6-(1,2-Dicarboxyethyl)-AMP => AMP. N6-(1,2-Dicarboxyethyl)-AMP <=> Fumarate + AMP (R01083, EC 4.3.2.2). Catalysed by adenylosuccinate lyase: llh_4235.
(3) AMP <=> ADP. ATP + AMP <=> 2 ADP (R00127, EC 2.7.4.3). Catalysed by adenylate kinase: llh_12090.
(4) ADP <=> ATP. Reaction R00331. No gene is listed for this step.

[Reaction sequence 6 (genes listed for only part of it)]
(1) UMP <=> UDP. ATP + UMP <=> ADP + UDP (R00158, EC 2.7.4.22). Catalysed by uridylate kinase: llh_11600.
(2) UDP <=> UTP. Reaction R00156. No gene is listed for this step.
(3) UTP => CTP. ATP + UTP + Ammonia <=> ADP + Orthophosphate + CTP (R00571, EC 6.3.4.2). Catalysed by CTP synthase: llh_10555. Alternatively: ATP + UTP + L-Glutamine + H2O <=> ADP + Orthophosphate + CTP + L-Glutamate (R00573, EC 6.3.4.2). Catalysed by CTP synthase: llh_10555.
(4) CTP <=> CDP. Reaction R00570. No gene is listed for this step.

[Reaction sequence 7 (genes listed for only part of it)]
(1) GMP => Guanosine. GMP + H2O <=> Guanosine + Orthophosphate (R01227, EC 3.1.3.5). Catalysed by 5'-nucleotidase: llh_5995.
(2) Guanosine <=> Guanine. Guanosine + Orthophosphate <=> Guanine + alpha-D-Ribose 1-phosphate (R02147, EC 2.4.2.1). Catalysed by purine-nucleoside phosphorylase: llh_7990.
(3) Guanine => Xanthine. Reaction R01676. No gene is listed for this step.
(4) Xanthine => Urate. Reaction R02103 or R02107. No gene is listed for this step.

[Further reactions]
* Adenine <=> AMP. AMP + Diphosphate <=> Adenine + 5-Phospho-alpha-D-ribose 1-diphosphate (R00190, EC 2.4.2.7). Catalysed by adenine phosphoribosyltransferase: llh_9820.
* Hypoxanthine => IMP. IMP + Diphosphate <=> Hypoxanthine + 5-Phospho-alpha-D-ribose 1-diphosphate (R01132, EC 2.4.2.8). Catalysed by hypoxanthine phosphoribosyltransferase: llh_0090, llh_4995.
* GMP => IMP. IMP + Ammonia + NADP+ <=> GMP + NADPH + H+ (R01134, EC 1.7.1.7). Catalysed by GMP reductase: llh_6330.
* dGMP => Deoxyguanosine. dGMP + H2O <=> Deoxyguanosine + Orthophosphate (R01968, EC 3.1.3.5). Catalysed by 5'-nucleotidase: llh_5995.
* Deoxyguanosine <=> Guanine. Deoxyguanosine + Orthophosphate <=> Guanine + 2-Deoxy-D-ribose 1-phosphate (R01969, EC 2.4.2.1). Catalysed by purine-nucleoside phosphorylase: llh_7990.
* Guanine => GMP. GMP + Diphosphate <=> Guanine + 5-Phospho-alpha-D-ribose 1-diphosphate (R01229, EC 2.4.2.22, 2.4.2.8). Catalysed by hypoxanthine phosphoribosyltransferase: llh_0090, llh_4995; xanthine phosphoribosyltransferase: llh_6365.
* dGMP <=> dGDP. ATP + dGMP <=> ADP + dGDP (R02090, EC 2.7.4.8). Catalysed by guanylate kinase: llh_10940.
* Uracil => UMP. UMP + Diphosphate <=> Uracil + 5-Phospho-alpha-D-ribose 1-diphosphate (R00966, EC 2.4.2.9). Catalysed by uracil phosphoribosyltransferase: llh_11035; pyrimidine operon attenuation protein / uracil phosphoribosyltransferase: llh_4480.
* UMP => Uridine. UMP + H2O <=> Uridine + Orthophosphate (R00963, EC 3.1.3.5). Catalysed by 5'-nucleotidase: llh_5995.
* Uridine => UMP. ATP + Uridine <=> ADP + UMP (R00964, EC 2.7.1.48). Catalysed by uridine kinase: llh_4140.
* Uridine => UMP. GTP + Uridine <=> GDP + UMP (R00968, EC 2.7.1.48). Catalysed by uridine kinase: llh_4140.
* Uridine <=> Uracil. Uridine + Orthophosphate <=> Uracil + alpha-D-Ribose 1-phosphate (R01876, EC 2.4.2.2, 2.4.2.3). Catalysed by pyrimidine-nucleoside phosphorylase: llh_5600; uridine phosphorylase: llh_8535.
* CMP => Cytidine. CMP + H2O <=> Cytidine + Orthophosphate (R00511, EC 3.1.3.5). Catalysed by 5'-nucleotidase: llh_5995.
* Cytidine => CMP. ATP + Cytidine <=> ADP + CMP (R00513, EC 2.7.1.48). Catalysed by uridine kinase: llh_4140.
* CMP <=> CDP. ATP + CMP <=> ADP + CDP (R00512, EC 2.7.4.25). Catalysed by CMP/dCMP kinase: llh_3975.
* Cytidine => CMP. GTP + Cytidine <=> GDP + CMP (R00517, EC 2.7.1.48). Catalysed by uridine kinase: llh_4140.
* Cytidine => Uridine. Cytidine + H2O <=> Uridine + Ammonia (R01878, EC 3.5.4.5). Catalysed by cytidine deaminase: llh_5615.
* Cytidine <=> Cytosine. Cytidine + Orthophosphate <=> Cytosine + alpha-D-Ribose 1-phosphate (R02296, EC 2.4.2.2). Catalysed by pyrimidine-nucleoside phosphorylase: llh_5600.
* dCMP => dUMP. dCMP + H2O <=> dUMP + Ammonia (R01663, EC 3.5.4.12). Catalysed by dCMP deaminase: llh_6310.
* dUMP => dUDP. ATP + dUMP <=> ADP + dUDP (R02098, EC 2.7.4.9). Catalysed by dTMP kinase: llh_2325.
* dUMP => Deoxyuridine. dUMP + H2O <=> Deoxyuridine + Orthophosphate (R02102, EC 3.1.3.5). Catalysed by 5'-nucleotidase: llh_5995.
* Deoxyuridine => dUMP. ATP + Deoxyuridine <=> ADP + dUMP (R02099, EC 2.7.1.21). Catalysed by thymidine kinase: llh_10075.
* dCMP => Deoxycytidine. dCMP + H2O <=> Deoxycytidine + Orthophosphate (R01664, EC 3.1.3.5). Catalysed by 5'-nucleotidase: llh_5995.
* dCMP <=> dCDP. ATP + dCMP <=> ADP + dCDP (R01665, EC 2.7.4.25). Catalysed by CMP/dCMP kinase: llh_3975.
* Deoxycytidine => Deoxyuridine. Deoxycytidine + H2O <=> Deoxyuridine + Ammonia (R02485, EC 3.5.4.5). Catalysed by cytidine deaminase: llh_5615.
* dTMP => Thymidine. dTMP + H2O <=> Thymidine + Orthophosphate (R01569, EC 3.1.3.5). Catalysed by 5'-nucleotidase: llh_5995.
* Thymidine => dTMP. ATP + Thymidine <=> ADP + dTMP (R01567, EC 2.7.1.21). Catalysed by thymidine kinase: llh_10075.
* Thymidine <=> Thymine. Thymidine + Orthophosphate <=> Thymine + 2-Deoxy-D-ribose 1-phosphate (R01570, EC 2.4.2.2). Catalysed by pyrimidine-nucleoside phosphorylase: llh_5600.
* Adenosine <=> Adenine. Adenosine + Orthophosphate <=> Adenine + alpha-D-Ribose 1-phosphate (R01561, EC 2.4.2.1). Catalysed by purine-nucleoside phosphorylase: llh_7990.
* Xanthine => Xanthosine 5'-phosphate. Xanthosine 5'-phosphate + Diphosphate <=> Xanthine + 5-Phospho-alpha-D-ribose 1-diphosphate (R02142, EC 2.4.2.22, 2.4.2.8). Catalysed by hypoxanthine phosphoribosyltransferase: llh_0090, llh_4995; xanthine phosphoribosyltransferase: llh_6365.
* Xanthosine 5'-phosphate => Xanthosine. Xanthosine 5'-phosphate + H2O <=> Xanthosine + Orthophosphate (R02719, EC 3.1.3.5). Catalysed by 5'-nucleotidase: llh_5995.
* Xanthosine <=> Xanthine. Xanthosine + Orthophosphate <=> Xanthine + alpha-D-Ribose 1-phosphate (R02297, EC 2.4.2.1). Catalysed by purine-nucleoside phosphorylase: llh_7990.
* ATP => dATP. ATP + Formate <=> dATP + CO2 + H2O (R11634, EC 1.1.98.6). Catalysed by ribonucleoside-triphosphate reductase (formate): llh_13650.
* GTP => dGTP. GTP + Formate <=> dGTP + CO2 + H2O (R11633, EC 1.1.98.6). Catalysed by ribonucleoside-triphosphate reductase (formate): llh_13650.
* UTP => dUTP. UTP + Formate <=> dUTP + CO2 + H2O (R11635, EC 1.1.98.6). Catalysed by ribonucleoside-triphosphate reductase (formate): llh_13650.
* CTP => dCTP. CTP + Formate <=> dCTP + CO2 + H2O (R11636, EC 1.1.98.6). Catalysed by ribonucleoside-triphosphate reductase (formate): llh_13650.
* XTP => Xanthosine 5'-phosphate. XTP + H2O <=> Xanthosine 5'-phosphate + Diphosphate (R02720, EC 3.6.1.66). Catalysed by XTP/dITP diphosphohydrolase: llh_7090.
* dITP => 2'-Deoxyinosine 5'-phosphate. dITP + H2O <=> 2'-Deoxyinosine 5'-phosphate + Diphosphate (R03531, EC 3.6.1.66). Catalysed by XTP/dITP diphosphohydrolase: llh_7090.
* 2'-Deoxyinosine 5'-phosphate => Deoxyinosine. 2'-Deoxyinosine 5'-phosphate + H2O <=> Deoxyinosine + Orthophosphate (R12958, EC 3.1.3.5). Catalysed by 5'-nucleotidase: llh_5995.
* Deoxyinosine <=> Hypoxanthine. Deoxyinosine + Orthophosphate <=> Hypoxanthine + 2-Deoxy-D-ribose 1-phosphate (R02748, EC 2.4.2.1). Catalysed by purine-nucleoside phosphorylase: llh_7990.
* dAMP <=> dADP. ATP + dAMP <=> ADP + dADP (R01547, EC 2.7.4.3). Catalysed by adenylate kinase: llh_12090.
* dAMP => Deoxyadenosine. dAMP + H2O <=> Deoxyadenosine + Orthophosphate (R02088, EC 3.1.3.5). Catalysed by 5'-nucleotidase: llh_5995.
* Deoxyadenosine => Deoxyinosine. Deoxyadenosine + H2O <=> Deoxyinosine + Ammonia (R02556, EC 3.5.4.4). Catalysed by adenosine deaminase: llh_1670.
* Deoxyadenosine <=> Adenine. Deoxyadenosine + Orthophosphate <=> Adenine + 2-Deoxy-D-ribose 1-phosphate (R02557, EC 2.4.2.1). Catalysed by purine-nucleoside phosphorylase: llh_7990.

The pathway described above: Nucleotide metabolism - Lactococcus lactis subsp. cremoris A76
KEGG pathway llr01232
Class: Pathway map
